bin_041 (David-Lee86/min-com-choc): NAD(P)/NADPH interconversion
Organism: an organism or community that the file does not name
6 reactions and 26 genes.

- 5 H+ [cytosol] + NADH [cytosol] + a ubiquinone [cytosol] <-> 4 H+ [extracellular] + NAD+ [cytosol] + a ubiquinol [cytosol]. NADH dehydrogenase (ubiquinone-8 ), encoded by (bin_041_contig654_931_1530_-) or (bin_041_contig1264_620_877_+) or (bin_041_contig43_333_557_+) or (bin_041_contig43_2998_3267_+) or (bin_041_contig1016_4051_4341_+) or (bin_041_contig43_5588_6358_+) or (bin_041_contig654_1_387_-) or (bin_041_contig1021_366_785_-) or (bin_041_contig43_6842_7222_+) or (bin_041_contig43_4484_5209_+) or (bin_041_contig1016_3764_4048_+) or (bin_041_contig170_4845_5855_-) or (bin_041_contig1021_3_317_-) or (bin_041_contig43_1431_1694_+) or (bin_041_contig43_4274_4402_+) or (bin_041_contig654_666_914_-) or (bin_041_contig1264_135_488_+) or (bin_041_contig1016_4346_4489_+).
- NAD+ + NADPH <-> NADH + NADP+ in the cytosol. NADPH:NAD+ oxidoreductase (B-specific), encoded by (bin_041_contig1181_946_1266_-) or (bin_041_contig1181_2_946_-) or (bin_041_contig1181_1268_1435_-) or (bin_041_contig1181_1489_2445_-) or (bin_041_contig285_726_1898_+) or (bin_041_contig285_3_332_+) or (bin_041_contig285_329_586_+) or (bin_041_contig285_1919_2068_+).
- NADP+ + H2O -> NAD+ + phosphate in the cytosol. NADP phosphatase, no gene assigned.
- NAD+ + ATP -> H+ + NADP+ + ADP in the cytosol. ATP:NAD+ 2'-phosphotransferase, no gene assigned.
- NADH + ATP -> H+ + NADPH + ADP in the cytosol. ATP:NADH 2'-phosphotransferase, no gene assigned.
- NADPH + H2O -> NADH + phosphate in the cytosol. RXN-7703, no gene assigned.

Genes: bin_041_contig654_931_1530_-, bin_041_contig1264_620_877_+, bin_041_contig43_333_557_+, bin_041_contig43_2998_3267_+, bin_041_contig1016_4051_4341_+, bin_041_contig43_5588_6358_+, bin_041_contig654_1_387_-, bin_041_contig1021_366_785_-, bin_041_contig43_6842_7222_+, bin_041_contig43_4484_5209_+, bin_041_contig1016_3764_4048_+, bin_041_contig170_4845_5855_-, bin_041_contig1021_3_317_-, bin_041_contig43_1431_1694_+, bin_041_contig43_4274_4402_+, bin_041_contig654_666_914_-, bin_041_contig1264_135_488_+, bin_041_contig1016_4346_4489_+, bin_041_contig1181_946_1266_-, bin_041_contig1181_2_946_-, bin_041_contig1181_1268_1435_-, bin_041_contig1181_1489_2445_-, bin_041_contig285_726_1898_+, bin_041_contig285_3_332_+, bin_041_contig285_329_586_+, bin_041_contig285_1919_2068_+